One subsystem of 1262881.0 (lanl/friendlyNets), a genome-scale metabolic model of Eubacterium sp. CAG:161: 11 reactions and 3 genes.
The model file names no subsystems; reactions are grouped by the subsystem or pathway that their identifiers have in BiGG, VMH, KEGG or MetaCyc, so a group may be only a fragment of its pathway.

1. L-Tyrosine:2-oxoglutarate aminotransferase, EC 2.6.1.1, 2.6.1.5, 2.6.1.57
   2-Oxoglutarate + L-Tyrosine ⇌ L-Glutamate + p-hydroxyphenylpyruvate  (cytosol)
   Genes: CCY69523.1 or CCY69610.1 or CCY69610.1 or CCY69935.1 or CCY69610.1

2. chorismate pyruvate-lyase (4-hydroxybenzoate-forming), EC 4.1.3.40
   Chorismate → 4-Hydroxybenzoate + Pyruvate  (cytosol)

3. all-trans-octaprenyl-diphosphate:4-hydroxybenzoate 3-octaprenyltransferase, EC 2.5.1.-, 2.5.1.39
   4-Hydroxybenzoate + Farnesylfarnesylgeraniol → 3-Octaprenyl-4-hydroxybenzoate + PPi + H+  (cytosol)

4. Chorismate hydroxymutase, EC 5.4.4.2, 5.4.99.6
   Chorismate → Isochorismate  (cytosol)

5. 2-succinyl-5-enolpyruvyl-6-hydroxy-3-cyclohexene-1-carboxylate synthase, EC 2.2.1.9
   Isochorismate + 2-Oxoglutarate + H+ → CO2 + 2-Succinyl-5-enolpyruvyl-6-hydroxy-3-cyclohexene-1-carboxylate  (cytosol)

6. 2-succinyl-6-hydroxy-2,4-cyclohexadiene-1-carboxylate synthase, EC 4.2.99.20
   2-Succinyl-5-enolpyruvyl-6-hydroxy-3-cyclohexene-1-carboxylate → SHCHC + Pyruvate  (cytosol)

7. (1R,6R)-6-hydroxy-2-succinylcyclohexa-2,4-diene-1-carboxylate hydrolyase (2-succinylbenzoate-forming), EC 4.2.1.113
   SHCHC → H2O + Succinylbenzoate  (cytosol)

8. O-Succinylbenzoate:CoA ligase (AMP-forming), EC 6.2.1.26
   Succinylbenzoate + ATP + CoA → PPi + AMP + H+ + Succinylbenzoyl-CoA  (cytosol)

9. rxn03396, EC 1.14.13.-
   2-Octaprenyl-6-methoxyphenol + NADPH + O2 → H2O + NADP + H+ + 2-Octaprenyl-6-methoxy-1,4-benzoquinone  (cytosol)

10. rxn03397_c0, EC 2.1.1.201
   2-Octaprenyl-6-methoxy-1,4-benzoquinone + S-Adenosyl-L-methionine → 2-Octaprenyl-3-methyl-6-methoxy-1,4-benzoquinone + S-Adenosyl-homocysteine + H+  (cytosol)

11. 2-Octaprenyl-3-methyl-6-methoxy-1,4-benzoquinone ,NADPH2:oxygen oxidoreductase, EC 1.14.13.-
   NADPH + O2 + H+ + 2-Octaprenyl-3-methyl-6-methoxy-1,4-benzoquinone → 2-Octaprenyl-3-methyl-5-hydroxy-6-methoxy-1,4-benzoquinone + H2O + NADP  (cytosol)

Genes: CCY69523.1, CCY69610.1, CCY69935.1

Subsystem: Ubiquinone and other terpenoid-quinone biosynthesis